Reactions with no subsystem in an organism or community that the file does not name (part 1 of 2)
Subsystem of Rectum.out.p_ctg.gfa.seq.fa.len.circular.fa.143 (ParkinsonLab/ChickenGIT_modeling), a genome-scale metabolic model of an organism or community that the file does not name. It holds 321 reactions and 16 genes.

1. Guanosine ion-coupled transport (rxn05204_c0)
   H+ [extracellular space] + Guanosine [extracellular space] <-> H+ [cytosol] + Guanosine [cytosol]
   Genes: Rectum_out_p_ctg_gfa_seq_fa_len_circular_866789_865161

2. transport of guanosine [extraorganism-cytosol](secondary symport) (rxn12427_c0)
   H+ [extracellular space] + Guanosine [periplasm] <-> H+ [cytosol] + Guanosine [cytosol]
   Genes: Rectum_out_p_ctg_gfa_seq_fa_len_circular_866789_865161

3. INSt2r (rxn05316_c0)
   H+ [extracellular space] + Inosine [extracellular space] <-> H+ [cytosol] + Inosine [cytosol]
   Genes: Rectum_out_p_ctg_gfa_seq_fa_len_circular_866789_865161

4. transport of inosine [extraorganism-cytosol](secondary symport) (rxn12445_c0)
   H+ [extracellular space] + Inosine [periplasm] <-> H+ [cytosol] + Inosine [cytosol]
   Genes: Rectum_out_p_ctg_gfa_seq_fa_len_circular_866789_865161

5. ADNt2r (rxn05318_c0)
   H+ [extracellular space] + Adenosine [extracellular space] <-> H+ [cytosol] + Adenosine [cytosol]
   Genes: Rectum_out_p_ctg_gfa_seq_fa_len_circular_866789_865161

6. transport of adenosine [extraorganism-cytosol](secondary symport) (rxn12381_c0)
   H+ [extracellular space] + Adenosine [periplasm] <-> H+ [cytosol] + Adenosine [cytosol]
   Genes: Rectum_out_p_ctg_gfa_seq_fa_len_circular_866789_865161

7. S-Adenosyl-L-homocysteine hydrolase (rxn00141_c0), EC 3.3.1.1
   H2O + S-Adenosyl-homocysteine <-> Homocysteine + Adenosine  (cytosol)

8. Adenosine aminohydrolase (rxn01137_c0), EC 3.5.4.4
   H2O + H+ + Adenosine -> NH3 + Inosine  (cytosol)

9. iron (II) transport via ABC system (rxn05555_c0)
   H2O [cytosol] + ATP [cytosol] + Fe2+ [extracellular space] -> Phosphate [cytosol] + H+ [cytosol] + ADP [cytosol] + Fe2+ [cytosol]
   Genes: Rectum_out_p_ctg_gfa_seq_fa_len_circular_345435_346880 or Rectum_out_p_ctg_gfa_seq_fa_len_circular_643875_646379

10. Bacterial Gram-positive biomass reaction (bio1)
   36.5027 H2O + 41.3099 ATP + 0.131708 L-Methionine + 0.0051655 S-Adenosyl-L-methionine + 0.0051655 NAD + 0.0051655 CoA + 0.302882 L-Glutamine + 0.302882 L-Glutamate + 0.0051655 NADP + 0.0434227 UTP + 0.310489 L-Alanine + 0.475006 Glycine + 0.065235 GTP + 0.172124 L-Aspartate + 0.172124 L-Asparagine + 0.0401912 CTP + 0.0660919 L-Cysteine + 0.0051655 Tetrahydrofolate + 0.0051655 10-Formyltetrahydrofolate + 0.0142772 dATP + 0.216819 L-Threonine + 0.0277901 dGTP + 0.37563 L-Lysine + 0.00189232 Bactoprenyl diphosphate + 0.00729445 Mn2+ + 0.00729445 Zn2+ + 0.00729445 Co2+ + 0.00729445 fe3 + 0.0051655 ACP + 0.00729445 Ca2+ + 0.00729445 Cu2+ + 0.00729445 Fe2+ + 0.128855 L-Tyrosine + 0.224427 L-Arginine + 0.0950963 L-Histidine + 0.313818 L-Isoleucine + 0.403208 L-Leucine + 0.204457 L-Phenylalanine + 0.186864 L-Proline + 0.25153 L-Serine + 0.063239 L-Tryptophan + 0.357086 L-Valine + 0.00729445 K+ + 0.00729445 Mg + 0.00189232 Stearoyllipoteichoic acid (n=24), linked, unsubstituted + 0.00189232 Isoheptadecanoyllipoteichoic acid (n=24), linked, unsubstituted + 0.00189232 Anteisoheptadecanoyllipoteichoic acid (n=24), linked, unsubstituted + 0.0277901 dCTP + 0.0142772 TTP + 0.00729445 Sulfate + 0.00729445 Cl- + 0.0051655 GSH + 0.0051655 FAD + 0.0051655 TPP + 0.0051655 Putrescine + 0.0051655 Spermidine + 0.0051655 5-Methyltetrahydrofolate + 0.0051655 Pyridoxal phosphate + 0.0051655 Riboflavin + 0.0051655 Heme + 0.0051655 Calomide + 0.0051655 Siroheme + 0.00868943 Phosphatidylglycerol dioctadecanoyl + 0.00868943 Stearoylcardiolipin (B. subtilis) + 0.00868943 Diisoheptadecanoylphosphatidylglycerol + 0.00868943 Isoheptadecanoylcardiolipin (B. subtilis) + 0.00868943 Dianteisoheptadecanoylphosphatidylglycerol + 0.00868943 Anteisoheptadecanoylcardiolipin (B. subtilis) + 0.00868943 phosphatidylethanolamine dioctadecanoyl + 0.00868943 Dianteisoheptadecanoylphosphatidylethanolamine + 0.00868943 Diisoheptadecanoylphosphatidylethanolamine + 0.00189232 tcam + 0.00189232 Peptidoglycan polymer (n subunits) + 0.00189232 glycerol teichoic acid (n=45), linked, unsubstituted + 0.00189232 glycerol teichoic acid (n=45), linked, D-ala substituted + 0.00189232 glycerol teichoic acid (n=45), linked, glucose substituted + 0.00189232 Stearoyllipoteichoic acid (n=24), linked, glucose substituted + 0.00189232 Isoheptadecanoyllipoteichoic acid (n=24), linked, glucose substituted + 0.00189232 Anteisoheptadecanoyllipoteichoic acid (n=24), linked, glucose substituted + 0.00189232 Stearoyllipoteichoic acid (n=24), linked, N-acetyl-D-glucosamine + 0.00189232 Isoheptadecanoyllipoteichoic acid (n=24), linked, N-acetyl-D-glucosamine + 0.00189232 Anteisoheptadecanoyllipoteichoic acid (n=24), linked, N-acetyl-D-glucosamine + 0.00189232 Stearoyllipoteichoic acid (n=24), linked, D-alanine substituted + 0.00189232 Isoheptadecanoyllipoteichoic acid (n=24), linked, D-alanine substituted + 0.00189232 Anteisoheptadecanoyllipoteichoic acid (n=24), linked, D-alanine substituted -> 0.285899 PPi + 41.2497 Phosphate + 41.257 H+ + 41.257 ADP + 0.0051655 apo-ACP + 0.0051655 Dimethylbenzimidazole + 0.0051655 Cobinamide + 0.00756929 Peptidoglycan polymer (n-1 subunits) + Biomass  (cytosol)

11. Nicotinate-nucleotide:dimethylbenzimidazole phospho-D-ribosyltransferase (rxn02897_c0), EC 2.4.2.21
   Dimethylbenzimidazole + Nicotinate ribonucleotide <-> H+ + Niacin + alpha-Ribazole 5'-phosphate  (cytosol)

12. Nicotinate D-ribonucleotide:diphosphate phosphoribosyltransferase (rxn01265_c0), EC 2.4.2.11
   Niacin + PRPP -> PPi + Nicotinate ribonucleotide  (cytosol)

13. ATP:nicotinamide-nucleotide adenylyltransferase (rxn02155_c0), EC 2.7.7.18
   ATP + Nicotinate ribonucleotide <-> PPi + Deamido-NAD  (cytosol)

14. deamido-NAD+:ammonia ligase (AMP-forming) (rxn00138_c0), EC 6.3.1.5
   ATP + NH3 + Deamido-NAD -> PPi + 2 H+ + AMP + NAD  (cytosol)

15. alpha-ribazole 5-phosphate phosphatase (rxn03150_c0), EC 3.1.3.73
   H2O + alpha-Ribazole 5'-phosphate -> Phosphate + alpha-Ribazole  (cytosol)

16. Adenosylcobalamin 5'-phosphate synthase (rxn03538_c0), EC 2.7.8.26
   alpha-Ribazole + Adenosylcobinamide-GDP <-> H+ + Calomide + GMP  (cytosol)

17. ATP:GMP phosphotransferase (rxn00239_c0), EC 2.7.4.8
   H+ + ATP + GMP <-> ADP + GDP  (cytosol)

18. ATP:cobinamide Cobeta-adenosyltransferase (rxn05029_c0), EC 2.5.1.17
   ATP + Cobinamide <-> Triphosphate + Adenosyl cobinamide  (cytosol)

19. Adenosyl cobinamide kinase (rxn03536_c0), EC 2.7.1.156
   ATP + Adenosyl cobinamide -> H+ + ADP + Adenosyl cobinamide phosphate  (cytosol)

20. Adenosyl cobinamide phosphate guanyltransferase (rxn03537_c0), EC 2.7.7.62
   GTP + Adenosyl cobinamide phosphate <-> PPi + Adenosylcobinamide-GDP  (cytosol)

21. CoA:apo-[acyl-carrier-protein] pantetheinephosphotransferase (rxn06023_c0), EC 2.7.8.7
   CoA + apo-ACP <-> H+ + ACP + Adenosine 3-5-bisphosphate  (cytosol)

22. Adenosine 3',5'-bisphosphate 3'-phosphohydrolase (rxn00137_c0), EC 3.1.3.7
   H2O + Adenosine 3-5-bisphosphate -> Phosphate + AMP  (cytosol)

23. fatty-acyl-ACP synthase (n-C18:0ACP), mitochondrial (rxn09428_c0)
   3 H+ + 2 NADPH + Malonyl-acyl-carrierprotein- + Palmitoyl-ACP <-> H2O + 2 NADP + CO2 + ACP + Octadecanoyl-ACP  (cytosol)

24. 3-Hydroxyacyl ACP:CoA Transacylase (rxn12752_c0)
   CoA + (R)-3-Hydroxydecanoyl-[acyl-carrier protein] <-> ACP + (R)-Hydroxydecanoyl-CoA  (cytosol)

25. acyl-[acyl-carrier-protein] synthetase  (n-C10:0) (rxn08021_c0), EC 6.2.1.20
   ATP + ACP + Decanoate -> PPi + H+ + AMP + Decanoyl-ACP  (cytosol)

26. fatty-acyl-ACP synthase (n-C12:0ACP), mitochondrial (rxn09439_c0)
   3 H+ + 2 NADPH + Decanoyl-ACP + Malonyl-acyl-carrierprotein- -> H2O + 2 NADP + CO2 + Dodecanoyl-ACP + ACP  (cytosol)

27. 1-octadecanoyl-sn-glycerol 3-phosphate O-acyltransferase (n-C18:0) (rxn08088_c0), EC 2.3.1.51
   H+ + Octadecanoyl-ACP + 1-octadecanoyl-sn-glycerol 3-phosphate -> ACP + 1,2-dioctadecanoyl-sn-glycerol 3-phosphate  (cytosol)

28. CDP-diacylglycerol synthetase (n-C18:0) (rxn08311_c0), EC 2.7.7.41
   CTP + 1,2-dioctadecanoyl-sn-glycerol 3-phosphate -> PPi + H+ + CDP-1,2-dioctadecanoylglycerol  (cytosol)

29. Phosphatidylglycerol synthase (n-C18:0) (rxn09113_c0), EC 2.7.8.5
   Glycerol-3-phosphate + CDP-1,2-dioctadecanoylglycerol -> CMP + Phosphatidylglycerophosphate dioctadecanoyl  (cytosol)

30. phosphatidylglycerol phosphate phosphatase (n-C18:0) (rxn09106_c0), EC 3.1.3.27
   H2O + Phosphatidylglycerophosphate dioctadecanoyl -> Phosphate + H+ + Phosphatidylglycerol dioctadecanoyl  (cytosol)

31. stearoyl-cardiolipin synthase (rxn10336_c0)
   2 Phosphatidylglycerol dioctadecanoyl <-> Glycerol + Stearoylcardiolipin (B. subtilis)  (cytosol)

32. isoheptadecanoyl-cardiolipin synthase (rxn10337_c0)
   2 Diisoheptadecanoylphosphatidylglycerol <-> Glycerol + Isoheptadecanoylcardiolipin (B. subtilis)  (cytosol)

33. anteisoheptadecanoyl-cardiolipin synthase (rxn10338_c0)
   2 Dianteisoheptadecanoylphosphatidylglycerol <-> Glycerol + Anteisoheptadecanoylcardiolipin (B. subtilis)  (cytosol)

34. sn-Glycerol-3-phosphate:D-glucose 6-phosphotransferase (rxn15079_c0), EC 2.7.1.142
   Glycerol-3-phosphate + ALPHA-D-GLUCOSE <-> Glycerol + 6-O-phosphonato-alpha-D-glucopyranose  (cytosol)

35. Phosphatidylserine syntase (n-C18:0) (rxn09210_c0), EC 2.7.8.8
   L-Serine + CDP-1,2-dioctadecanoylglycerol -> 2 H+ + CMP + phosphatidylserine dioctadecanoyl  (cytosol)

36. Phosphatidylserine decarboxylase (n-C18:0) (rxn09202_c0), EC 4.1.1.65
   2 H+ + phosphatidylserine dioctadecanoyl -> CO2 + phosphatidylethanolamine dioctadecanoyl  (cytosol)

37. Phosphatidate phosphatase (n-C18:0) (rxn09067_c0), EC 3.1.3.4
   H2O + 1,2-dioctadecanoyl-sn-glycerol 3-phosphate -> Phosphate + H+ + 1,2-Diacyl-sn-glycerol dioctadecanoyl  (cytosol)

38. stearoyl-UDP-glucosyltransferase (monoglucosyl) (rxn10282_c0)
   UDP-glucose + 1,2-Diacyl-sn-glycerol dioctadecanoyl <-> UDP + Monoglucosyl-1,2 distearoylglycerol  (cytosol)

39. stearoyl-UDP-glucosyltransferase (diglucosyl) (rxn10273_c0)
   UDP-glucose + Monoglucosyl-1,2 distearoylglycerol <-> UDP + Diglucosyl-1,2 distearoylglycerol  (cytosol)

40. glycerol-3-phosphate acyltransferase (C18:0) (rxn08551_c0), EC 2.3.1.15
   Glycerol-3-phosphate + Octadecanoyl-ACP -> ACP + 1-octadecanoyl-sn-glycerol 3-phosphate  (cytosol)

41. Teichoic acid (unsubstituted) export (rxn10194_c0), EC 7.5.2.4, 3.6.3.40
   Prenol-45n teichoic acid + Peptidoglycan polymer (n-1 subunits) <-> H+ + Undecaprenylphosphate + glycerol teichoic acid (n=45), linked, unsubstituted  (cytosol)

42. UDP-N-acetyl-D-glucosamine:undecaprenyl-phosphate N-acetyl-D-glucosamine phosphotransferase (rxn08040_c0), EC 2.7.8.33
   UDP-N-acetylglucosamine + Undecaprenylphosphate <-> UMP + Undecaprenyl diphospho N-acetyl-glucosamine  (cytosol)

43. Uridine 5'-monophosphate phosphohydrolase (rxn00708_c0), EC 3.1.3.5
   H2O + UMP -> Phosphate + Uridine  (cytosol)

44. TECA4S (rxn10197_c0)
   H2O + 30 UDP-glucose + 30 UDP-N-acetyl-D-galactosamine <-> 30 H+ + 30 UMP + 30 UDP + tcam  (cytosol)

45. UDP-N-acetyl-D-mannosamine:N-acetyl-beta-D-glucosaminyldiphosphoundecaprenol beta-1,4-N-acetylmannosaminyltransferase (rxn03852_c0), EC 2.4.1.187
   UDP-N-acetyl-D-mannosamine + Undecaprenyl diphospho N-acetyl-glucosamine <-> UDP + N-Acetyl-beta-D-mannosaminyl-1,4-N-acetyl-D- glucosaminyldiphosphoundecaprenol  (cytosol)

46. Teichoic acid (glucose substituted) export (rxn10195_c0), EC 7.5.2.4, 3.6.3.40
   Peptidoglycan polymer (n-1 subunits) + Prenol-45n teichoic acid-glucose substituted <-> H+ + Undecaprenylphosphate + glycerol teichoic acid (n=45), linked, glucose substituted  (cytosol)

47. Teichoic acid (D-alanine substituted) export (rxn10196_c0), EC 7.5.2.4, 3.6.3.40
   Peptidoglycan polymer (n-1 subunits) + Prenol-45n teichoic acid-alanine substituted <-> H+ + Undecaprenylphosphate + glycerol teichoic acid (n=45), linked, D-ala substituted  (cytosol)

48. UDP-4-deoxy-4-formamido-L-arabinose:undecaprenyl-phosphate 4-deoxy-4-formamido-L-arabinosyltransferase (rxn07476_c0), EC 2.4.2.53, 2.7.8.30
   H+ + Undecaprenylphosphate + UDP-L-Ara4FN <-> UDP + Undecaprenyl phosphate alpha-L-Ara4FN  (cytosol)

49. Peptidoglycan subunit synthesis (rxn10199_c0)
   Undecaprenyl-diphospho-N-acetylmuramoyl--N-acetylglucosamine-L-ala-D-glu-meso-2-6-diaminopimeloyl-D-ala-D-ala + Peptidoglycan polymer (n-1 subunits) <-> Bactoprenyl diphosphate + Peptidoglycan polymer (n subunits)  (cytosol)

50. protoheme ferro-lyase (protoporphyrin-forming) (rxn00224_c0), EC 4.99.1.1
   Fe2+ + Protoporphyrin <-> 2 H+ + Heme  (cytosol)

51. sirohydrochlorin ferrochelatase (rxn12221_c0)
   Fe2+ + Sirohydrochlorin <-> 2 H+ + Siroheme  (cytosol)

52. Na(+)-transporting ATPase (rxn05622_c0), EC 3.6.3.7, 7.2.2.1, 7.2.2.3
   H2O [cytosol] + ATP [cytosol] + Na+ [cytosol] -> Phosphate [cytosol] + H+ [cytosol] + ADP [cytosol] + Na+ [extracellular space]
   Genes: Rectum_out_p_ctg_gfa_seq_fa_len_circular_1277929_1275332 or Rectum_out_p_ctg_gfa_seq_fa_len_circular_483225_485996

53. Xanthosine transport via proton symport (rxn05680_c0)
   H+ [extracellular space] + Xanthosine [extracellular space] <-> H+ [cytosol] + Xanthosine [cytosol]
   Genes: Rectum_out_p_ctg_gfa_seq_fa_len_circular_866789_865161

54. deoxyguanosine transport in via proton symport (periplasm) (rxn08323_c0)
   H+ [extracellular space] + Deoxyguanosine [extracellular space] <-> H+ [cytosol] + Deoxyguanosine [cytosol]
   Genes: Rectum_out_p_ctg_gfa_seq_fa_len_circular_866789_865161

55. Mercury (Hg+2) ABC transporter (periplasm) (rxn08715_c0)
   H2O [cytosol] + ATP [cytosol] + Hg2+ [cytosol] -> Phosphate [cytosol] + H+ [cytosol] + ADP [cytosol] + Hg2+ [extracellular space]
   Genes: Rectum_out_p_ctg_gfa_seq_fa_len_circular_644112_646382 or Rectum_out_p_ctg_gfa_seq_fa_len_circular_861797_859692

56. K(+)-importing ATPase (rxn08762_c0), EC 3.6.3.10, 3.6.3.12, 7.2.2.d
   H2O [cytosol] + ATP [cytosol] + K+ [extracellular space] -> Phosphate [cytosol] + H+ [cytosol] + ADP [cytosol] + K+ [cytosol]
   Genes: Rectum_out_p_ctg_gfa_seq_fa_len_circular_1142804_1140216 or Rectum_out_p_ctg_gfa_seq_fa_len_circular_1277929_1275332 or Rectum_out_p_ctg_gfa_seq_fa_len_circular_483243_486014

57. Mg2+-importing ATPase (rxn08924_c0), EC 3.6.3.2, 7.2.2.m
   H2O [cytosol] + ATP [cytosol] + Mg [extracellular space] -> Phosphate [cytosol] + H+ [cytosol] + ADP [cytosol] + Mg [cytosol]
   Genes: Rectum_out_p_ctg_gfa_seq_fa_len_circular_1142744_1140210 or Rectum_out_p_ctg_gfa_seq_fa_len_circular_483228_485996

58. magnesium (Mg+2) transport in/out via proton antiport (periplasm) (rxn08921_c0)
   2 H+ [cytosol] + Mg [extracellular space] <-> 2 H+ [extracellular space] + Mg [cytosol]

59. Lead (Pb+2) ABC transporter (rxn10344_c0)
   H2O [cytosol] + ATP [cytosol] + Pb [cytosol] -> Phosphate [cytosol] + H+ [cytosol] + ADP [cytosol] + Pb [extracellular space]
   Genes: Rectum_out_p_ctg_gfa_seq_fa_len_circular_643875_646379 or Rectum_out_p_ctg_gfa_seq_fa_len_circular_861797_859692

60. H+/K+ gastric/non-gastric P-ATPase and ABC ATPase (rxn10558_c0)
   H2O [cytosol] + ATP [cytosol] + K+ [extracellular space] -> Phosphate [cytosol] + ADP [cytosol] + H+ [extracellular space] + K+ [cytosol]
   Genes: Rectum_out_p_ctg_gfa_seq_fa_len_circular_1142804_1140216 or Rectum_out_p_ctg_gfa_seq_fa_len_circular_1277929_1275332 or Rectum_out_p_ctg_gfa_seq_fa_len_circular_483243_486014

61. Na+/K+-exchanging ATPase (rxn10578_c0)
   H2O [cytosol] + ATP [cytosol] + Na+ [cytosol] + K+ [extracellular space] -> Phosphate [cytosol] + H+ [cytosol] + ADP [cytosol] + Na+ [extracellular space] + K+ [cytosol]
   Genes: Rectum_out_p_ctg_gfa_seq_fa_len_circular_1142804_1140216 or Rectum_out_p_ctg_gfa_seq_fa_len_circular_1277929_1275332 or Rectum_out_p_ctg_gfa_seq_fa_len_circular_483243_486014

62. H2Ot5 (rxn05319_c0)
   H2O [extracellular space] <-> H2O [cytosol]

63. Ammonia transport via diffusion (rxn05466_c0)
   NH3 [extracellular space] <-> NH3 [cytosol]

64. CO2 transporter via diffusion (rxn05467_c0)
   CO2 [extracellular space] <-> CO2 [cytosol]

65. O2 transport via diffusion (rxn05468_c0)
   O2 [extracellular space] <-> O2 [cytosol]

66. 5-Methylthio-D-ribose transport in/out via proton symport (rxn05481_c0)
   H+ [extracellular space] + 5-Methylthio-D-ribose [extracellular space] <-> H+ [cytosol] + 5-Methylthio-D-ribose [cytosol]

67. acetate reversible transport via proton symport (rxn05488_c0), EC 2.A.1.13.-
   H+ [extracellular space] + Acetate [extracellular space] <-> H+ [cytosol] + Acetate [cytosol]

68. Na+/Acetate symport (periplasm) (rxn08062_c0)
   Na+ [extracellular space] + Acetate [extracellular space] <-> Acetate [cytosol] + Na+ [cytosol]

69. propionate transp or t in via proton symp or t (rxn05634_c0), EC 2.A.20.-.-
   H+ [extracellular space] + Propionate [extracellular space] <-> H+ [cytosol] + Propionate [cytosol]

70. Propanoate:CoA ligase (ADP-forming) (rxn00669_c0), EC 6.2.1.13
   ATP + CoA + Propionate <-> Phosphate + ADP + Propionyl-CoA  (cytosol)

71. Propanoyl-CoA: succinate CoA-transferase (rxn09174_c0), EC 2.8.3.-
   Succinate + Propionyl-CoA <-> Succinyl-CoA + Propionate  (cytosol)

72. Succinyl-CoA:glycine C-succinyl-transferase(decarboxylating) (rxn00599_c0), EC 2.3.1.37
   H+ + Glycine + Succinyl-CoA -> CoA + CO2 + 5-Aminolevulinate  (cytosol)

73. 5-aminolevulinate hydro-lyase (adding 5-aminolevulinate and cyclizing; porphobilinogen-forming) (rxn00029_c0), EC 4.2.1.24
   2 5-Aminolevulinate -> 2 H2O + H+ + Porphobilinogen  (cytosol)

74. porphobilinogen:(4-[2-carboxyethyl]-3-[carboxymethyl]pyrrol-2-yl)methyltransferase (hydrolysing) (rxn00060_c0), EC 2.5.1.61, 4.3.1.8
   H2O + 4 Porphobilinogen -> 4 NH3 + Hydroxymethylbilane  (cytosol)

75. Hydroxymethylbilane hydro-lyase(cyclizing) (rxn02264_c0), EC 4.2.1.75
   Hydroxymethylbilane <-> H2O + UroporphyrinogenIII  (cytosol)

76. S-Adenosyl-L-methionine:uroporphyrin-III C-methyltransferase (rxn02287_c0), EC 2.1.1.107
   2 S-Adenosyl-L-methionine + UroporphyrinogenIII <-> H+ + 2 S-Adenosyl-homocysteine + Precorrin 2  (cytosol)

77. S-Adenosyl-L-methionine:uroporphyrin-III C-methyltransferase (rxn02774_c0), EC 1.3.1.76
   NAD + Precorrin 2 -> 2 H+ + NADH + Sirohydrochlorin  (cytosol)

78. Uroporphyrinogen-III carboxy-lyase (rxn02288_c0), EC 4.1.1.37
   4 H+ + UroporphyrinogenIII -> 4 CO2 + CoproporphyrinogenIII  (cytosol)

79. coproporphyrinogen-III:S-adenosyl-L-methionine oxidoreductase(decarboxylating) (rxn04704_c0), EC 1.3.98.3
   2 S-Adenosyl-L-methionine + CoproporphyrinogenIII -> 2 L-Methionine + 2 CO2 + ProtoporphyrinogenIX + 2 5'-Deoxyadenosine  (cytosol)

80. L-methionine reversible transport via proton symport (rxn09672_c0)
   H+ [extracellular space] + L-Methionine [extracellular space] <-> H+ [cytosol] + L-Methionine [cytosol]

81. protoporphyrinogen oxidase (anaerobic) (rxn09180_c0), EC 1.3.3.4
   3 Fumarate + ProtoporphyrinogenIX -> 3 Succinate + Protoporphyrin  (cytosol)

82. 5-deoxyadenosine phosphorylase (rxn39250_c0), EC 2.4.2.28
   Phosphate + 5'-Deoxyadenosine -> Adenine + 5-Deoxyribose-1-phosphate  (cytosol)

83. S-methyl-5-thioribose-1-phosphate isomerase (rxn39251_c0)
   5-Deoxyribose-1-phosphate <-> 5-deoxy-D-ribulose-1-phosphate-c0  (cytosol)

84. 5-deoxyribulose-1-phosphate aldolase (rxn39252_c0)
   5-deoxy-D-ribulose-1-phosphate-c0 <-> Acetaldehyde + Glycerone-phosphate  (cytosol)

85. acetaldehyde transport via diffusion (extracellular to periplasm) (rxn08032_c0)
   Acetaldehyde [cytosol] <-> Acetaldehyde [extracellular space]

86. 2-deoxy-D-ribose-5-phosphate acetaldehyde-lyase (D-glyceraldehyde-3-phosphate-forming) (rxn00784_c0), EC 4.1.2.4
   deoxyribose-5-phosphate <-> Acetaldehyde + Glyceraldehyde3-phosphate  (cytosol)

87. rxn01024 (rxn01024_c0), EC 2.7.1.59, 4.2.1.66, 5.1.3.8
   Acetaldehyde + NH3 + HCN <-> H2O + H+ + alpha-Aminopropiononitrile  (cytosol)

88. alpha-Aminopropiononitrile aminohydrolase (rxn09519_c0), EC 3.5.5.1
   2 H2O + H+ + alpha-Aminopropiononitrile <-> NH3 + L-Alanine  (cytosol)

89. L-Alanine:3-oxopropanoate aminotransferase (rxn00656_c0), EC 2.6.1.18
   L-Alanine + 3-Oxopropanoate <-> Pyruvate + beta-Alanine  (cytosol)

90. L-Valine:pyruvate aminotransferase (rxn00904_c0), EC 2.6.1.66
   Pyruvate + L-Valine <-> L-Alanine + 3-Methyl-2-oxobutanoate  (cytosol)

91. 5,10-Methylenetetrahydrofolate:3-methyl-2-oxobutanoate hydroxymethyltransferase (rxn00912_c0), EC 2.1.2.11
   H2O + 5-10-Methylenetetrahydrofolate + 3-Methyl-2-oxobutanoate <-> Tetrahydrofolate + 2-Dehydropantoate  (cytosol)

92. 5,6,7,8-Tetrahydrofolate:NADP+ oxidoreductase (rxn00686_c0), EC 1.5.1.3, 1.5.1.4
   NADP + Tetrahydrofolate <-> H+ + NADPH + Dihydrofolate  (cytosol)

93. 10-Formyltetrahydrofolate:5'-phosphoribosylglycinamide formyltransferase (rxn03004_c0), EC 2.1.2.2
   10-Formyltetrahydrofolate + GAR <-> H+ + Tetrahydrofolate + N-Formyl-GAR  (cytosol)

94. 10-Formyltetrahydrofolate:5'-phosphoribosyl-5-amino-4-imidazolecarboxamide formyltransferase (rxn03137_c0), EC 2.1.2.3
   10-Formyltetrahydrofolate + AICAR <-> Tetrahydrofolate + FAICAR  (cytosol)

95. IMP 1,2-hydrolase (decyclizing) (rxn00832_c0), EC 2.1.2.3, 3.5.4.10
   H2O + IMP <-> FAICAR  (cytosol)

96. 5'-Phosphoribosylformylglycinamide:L-glutamine amido-ligase (ADP-forming) (rxn03084_c0), EC 6.3.5.3
   H2O + ATP + L-Glutamine + N-Formyl-GAR -> Phosphate + H+ + ADP + L-Glutamate + 5'-Phosphoribosylformylglycinamidine  (cytosol)

97. L-glutamate:NAD+ oxidoreductase (transaminating) (rxn00069_c0), EC 1.4.1.14
   NAD + 2 L-Glutamate <-> H+ + NADH + L-Glutamine + 2-Oxoglutarate  (cytosol)

98. L-Aspartate:2-oxoglutarate aminotransferase (rxn00260_c0), EC 2.6.1.1
   2-Oxoglutarate + L-Aspartate <-> L-Glutamate + Oxaloacetate  (cytosol)

99. glutamate racemase (rxn00193_c0), EC 5.1.1.3
   L-Glutamate <-> D-Glutamate  (cytosol)

100. L-Glutamate:L-cysteine gamma-ligase (ADP-forming) (rxn00646_c0), EC 6.3.2.2
   ATP + L-Glutamate + L-Cysteine -> Phosphate + H+ + ADP + gamma-Glutamylcysteine  (cytosol)

101. gamma-L-Glutamyl-L-cysteine:glycine ligase (ADP-forming) (rxn00351_c0), EC 6.3.2.3
   ATP + Glycine + gamma-Glutamylcysteine -> Phosphate + H+ + ADP + GSH  (cytosol)

102. 3-Phosphoserine:2-oxoglutarate aminotransferase (rxn02914_c0), EC 2.6.1.52
   2-Oxoglutarate + phosphoserine <-> L-Glutamate + 3-Phosphonooxypyruvate  (cytosol)

103. 3-Phospho-D-glycerate:NAD+ 2-oxidoreductase (rxn01101_c0), EC 1.1.1.95
   NAD + 3-Phosphoglycerate <-> H+ + NADH + 3-Phosphonooxypyruvate  (cytosol)

104. (S)-Malate:NADP+ oxidoreductase (rxn00249_c0), EC 1.1.1.299, 1.1.1.82
   NADP + L-Malate <-> H+ + NADPH + Oxaloacetate  (cytosol)

105. Pyridoxal 5-phosphate synthase (rxn05144_c0), EC 4.3.3.6
   L-Glutamine + Glyceraldehyde3-phosphate + D-Ribulose5-phosphate -> 3 H2O + Phosphate + H+ + L-Glutamate + Pyridoxal phosphate  (cytosol)

106. L-glutamine reversible transport via proton symport (rxn09678_c0)
   H+ [extracellular space] + L-Glutamine [extracellular space] <-> H+ [cytosol] + L-Glutamine [cytosol]

107. para-aminobenzoate synthetase component II (rxn11258_c0)
   L-Glutamine + Chorismate -> H+ + Pyruvate + L-Glutamate + ABEE  (cytosol)

108. L-Aspartate-4-semialdehyde hydro-lyase (adding pyruvate and cyclizing) (rxn01644_c0), EC 4.2.1.52
   Pyruvate + L-Aspartate4-semialdehyde -> H2O + H+ + (2S,4S)-4-Hydroxy-2,3,4,5-tetrahydrodipicolinate  (cytosol)

109. 2,3,4,5-Tetrahydrodipicolinate:NAD+ oxidoreductase (rxn02928_c0), EC 1.3.1.26
   H+ + NADH + (2S,4S)-4-Hydroxy-2,3,4,5-tetrahydrodipicolinate -> H2O + NAD + tetrahydrodipicolinate  (cytosol)

110. diaminopimelate dehydrogenase (rxn10484_c0)
   2 H+ + NH3 + NADPH + tetrahydrodipicolinate <-> NADP + meso-2,6-Diaminopimelate  (cytosol)

111. pyruvate reversible transport via proton symport (rxn05469_c0)
   H+ [extracellular space] + Pyruvate [extracellular space] <-> H+ [cytosol] + Pyruvate [cytosol]

112. 2-amino-4-hydroxy-6-hydroxymethyl-7,8-dihydropteridine:4-aminobenzoate 2-amino-4-hydroxydihydropteridine-6-methenyltransferase (rxn02200_c0), EC 2.5.1.15
   ABEE + 6-hydroxymethyl dihydropterin -> H2O + Dihydropteroate  (cytosol)

113. 2-(Formamido)-N1-(5-phosphoribosyl)acetamidine cyclo-ligase (ADP-forming) (rxn02937_c0), EC 6.3.3.1
   ATP + 5'-Phosphoribosylformylglycinamidine -> Phosphate + H+ + ADP + AIR  (cytosol)

114. phosphoribosylaminoimidazole carboxylase (ATP-dependent) (rxn10053_c0)
   H2O + ATP + CO2 + AIR -> Phosphate + 2 H+ + ADP + 5'-Phosphoribosyl-4-carboxy-5-aminoimidazole  (cytosol)

115. 1-(5-Phosphoribosyl)-5-amino-4-carboxyimidazole:L-aspartate ligase (ADP-forming) (rxn03147_c0), EC 6.3.2.6
   ATP + L-Aspartate + 5'-Phosphoribosyl-4-carboxy-5-aminoimidazole -> Phosphate + H+ + ADP + SAICAR  (cytosol)

116. 1-(5'-Phosphoribosyl)-5-amino-4-(N-succinocarboxamide)-imidazole AMP-lyase (rxn03136_c0), EC 4.3.2.2
   SAICAR <-> H+ + Fumarate + AICAR  (cytosol)

117. (S)-malate hydro-lyase (fumarate-forming) (rxn00799_c0), EC 4.2.1.2
   L-Malate <-> H2O + Fumarate  (cytosol)

118. N6-(1,2-dicarboxyethyl)AMP AMP-lyase (fumarate-forming) (rxn00800_c0), EC 4.3.2.2
   Adenylosuccinate <-> AMP + Fumarate  (cytosol)

119. (R)-Pantoate:NADP+ 2-oxidoreductase (rxn01790_c0), EC 1.1.1.169
   NADP + Pantoate <-> H+ + NADPH + 2-Dehydropantoate  (cytosol)

120. Valine:(S)-3-methyl-2-oxopentanoate aminotransferase (rxn01577_c0), EC 2.6.1.32
   L-Valine + 3MOP <-> L-Isoleucine + 3-Methyl-2-oxobutanoate  (cytosol)

121. 2-oxoisovalerate ferredoxin reductase (rxn10618_c0)
   CoA + 2 Oxidizedferredoxin + 3-Methyl-2-oxobutanoate -> H+ + CO2 + 2 Reducedferredoxin + Isobutyryl-CoA  (cytosol)

122. 2-Methylpropanoyl-CoA CoA-carbonylmutase (rxn00877_c0), EC 5.4.99.13
   Isobutyryl-CoA <-> Butyryl-CoA  (cytosol)

123. butanoyl-CoA:acetyl-CoA C-butanoyltransferase (rxn00874_c0), EC 2.3.1.16
   Acetyl-CoA + Butyryl-CoA <-> CoA + 3-Oxohexanoyl-CoA  (cytosol)

124. (S)-Hydroxyhexanoyl-CoA:NAD+ oxidoreductase (rxn03249_c0), EC 1.1.1.35
   NAD + (S)-Hydroxyhexanoyl-CoA <-> H+ + NADH + 3-Oxohexanoyl-CoA  (cytosol)

125. fatty acid oxidation (Butanoyl-CoA ) (rxn10074_c0)
   H2O + NAD + Butyryl-CoA + FAD -> NADH + Acetoacetyl-CoA + FADH2  (cytosol)

126. acetyl-CoA:acetoacetyl-CoA C-acetyltransferase (thioester-hydrolysing, carboxymethyl-forming) (rxn01454_c0), EC 2.3.3.10, 4.1.3.5
   H2O + Acetyl-CoA + Acetoacetyl-CoA -> H+ + CoA + HMG-CoA  (cytosol)

127. (R)-Mevalonate:NAD+ oxidoreductase (CoA-acetylating) (rxn01500_c0), EC 1.1.1.88
   2 H+ + 2 NADH + HMG-CoA -> 2 NAD + CoA + Mevalonic acid  (cytosol)

128. ATP:(R)-mevalonate 5-phosphotransferase (rxn01607_c0), EC 2.7.1.36
   ATP + Mevalonic acid -> H+ + ADP + 5-phosphomevalonate  (cytosol)

129. phosphomevalonate dehydratase (rxn90109_c0)
   5-phosphomevalonate -> H2O + trans-anhydromevalonate 5-phosphate-c0  (cytosol)

130. anhydromevalonate phosphate decarboxylase (rxn13772_c0), EC 4.1.1.33
   H+ + trans-anhydromevalonate 5-phosphate-c0 -> CO2 + Isopentenyl phosphate  (cytosol)

131. isopentenyl phosphate kinase (rxn20839_c0), EC 2.7.4.26
   H+ + ATP + Isopentenyl phosphate <-> ADP + Isopentenyldiphosphate  (cytosol)

132. Isopentenyl-diphosphate delta3-delta2-isomerase (rxn00830_c0), EC 5.3.3.2
   Isopentenyldiphosphate <-> DMAPP  (cytosol)

133. Dimethylallyl-diphosphate:isopentenyl-diphosphate (rxn01213_c0), EC 2.5.1.1
   Isopentenyldiphosphate + DMAPP <-> PPi + H+ + Geranyldiphosphate  (cytosol)

134. Geranyl-diphosphate:isopentenyl-diphosphate geranyltrans-transferase (rxn01466_c0), EC 2.5.1.10
   Isopentenyldiphosphate + Geranyldiphosphate -> PPi + H+ + Farnesyldiphosphate  (cytosol)

135. (2E,6E)-farnesyl-diphosphate:isopentenyl-diphosphate farnesyltranstransferase (adding 7 isopentenyl units) (rxn10785_c0), EC 2.5.1.91
   7 Isopentenyldiphosphate + Farnesyldiphosphate -> 7 PPi + 7 H+ + all trans Decaprenyl diphosphate  (cytosol)

136. Z-farnesyl diphosphate synthase (rxn14126_c0), EC 2.5.1.68
   H+ + Isopentenyldiphosphate + Geranyldiphosphate -> PPi + (2Z,6E)-Farnesyl diphosphate  (cytosol)

137. 4-cresol:acceptor oxidoreductase (methyl-hydroxylating) (rxn06214_c0), EC 1.17.99.1
   H2O + 4 Oxidizedferredoxin + p-Cresol <-> 4 H+ + p-Hydroxybenzaldehyde + 4 Reducedferredoxin  (cytosol)

138. methylene tetrahydrofolate reductase (bifurcating) (rxn90071_c0)
   2 NAD + 2 Reducedferredoxin + 5-Methyltetrahydrofolate <-> 2 NADH + 5-10-Methylenetetrahydrofolate + 2 Oxidizedferredoxin  (cytosol)

139. 2-oxobutanoate:ferredoxin 2-oxidoreductase (CoA-propionylating) (rxn05940_c0), EC 1.2.7.1, 1.2.7.2
   CoA + 2-Oxobutyrate + 2 Oxidizedferredoxin -> H+ + CO2 + Propionyl-CoA + 2 Reducedferredoxin  (cytosol)

140. electron bifurcating hydrogenase (NAD, ferredoxin) (rxn16350_c0), EC 1.12.1.4
   3 H+ + NADH + 2 Reducedferredoxin -> NAD + 2 Oxidizedferredoxin + 2 H2  (cytosol)

141. Formate oxidoreductase (rxn13775_c0), EC 1.2.2.1
   NAD + 2 Formate + 2 Oxidizedferredoxin -> H+ + NADH + 2 CO2 + 2 Reducedferredoxin  (cytosol)

142. Coupled NADP reduction via ferredoxin and NADH (Nfn) (rxn90018_c0), EC 1.6.1.4
   H+ + NADH + 2 NADP + 2 Reducedferredoxin -> NAD + 2 NADPH + 2 Oxidizedferredoxin  (cytosol)

143. hydrogen transport via diffusion (extracellular to periplasm) (rxn08691_c0)
   H2 [cytosol] <-> H2 [extracellular space]

144. hydrogen:NADP+ oxidoreductase (rxn07200_c0), EC 1.12.1.3
   NADP + H2 <-> H+ + NADPH  (cytosol)

145. Branched chain amino acid:H+ symporter (Isoleucine) (rxn05244_c0)
   H+ [extracellular space] + L-Isoleucine [extracellular space] <-> H+ [cytosol] + L-Isoleucine [cytosol]

146. Pantothenate amidohydrolase (rxn01792_c0), EC 3.5.1.22
   H2O + PAN <-> beta-Alanine + Pantoate  (cytosol)

147. pantothenate mitochondrial transport (rxn09728_c0)
   Pantoate [cytosol] <-> Pantoate [extracellular space]

148. D-Fructose 6-phosphate:D-glyceraldehyde-3-phosphate glycolaldehyde transferase (rxn00785_c0), EC 2.2.1.1
   D-fructose-6-phosphate + Glyceraldehyde3-phosphate <-> D-Erythrose4-phosphate + D-Xylulose5-phosphate  (cytosol)

149. D-Ribulose-5-phosphate 3-epimerase (rxn01116_c0), EC 5.1.3.1
   D-Ribulose5-phosphate <-> D-Xylulose5-phosphate  (cytosol)

150. Sedoheptulose-7-phosphate:D-glyceraldehyde-3-phosphate glycolaldehyde transferase (rxn15228_c0), EC 2.2.1.1
   Glyceraldehyde3-phosphate + Sedoheptulose7-phosphate <-> alpha-D-Ribose 5-phosphate + D-Xylulose5-phosphate  (cytosol)

151. ATP:D-ribose-5-phosphate diphosphotransferase (rxn15108_c0), EC 2.7.6.1
   ATP + alpha-D-Ribose 5-phosphate -> H+ + AMP + PRPP  (cytosol)